Model Exported from COBRA Toolbox (beggi9/ElAA4): Glycerophospholipid Metabolism
Organism: an organism or community that the file does not name
8 reactions and 10 genes.

1. Cardiolipin synthase (periplasmic, n-C16:0)
   2 Phosphatidylglycerol (dihexadecanoyl, n-C16:0) <=> Glycerol + Cardiolipin (tetrahexadecanoyl, n-C16:0)  (periplasm)
   Genes: COBRAProtein400 or COBRAProtein399
   MetaNetX MNXR96784

2. Glycerol-3-phosphate acyltransferase (C16:0), EC 2.3.1.15
   Glycerol 3-phosphate + Palmitoyl-ACP (n-C16:0ACP) => Acyl carrier protein + 1-hexadecanoyl-sn-glycerol 3-phosphate  (cytoplasm)
   Genes: COBRAProtein636 and COBRAProtein69
   MetaNetX MNXR99857

3. 1-hexadecanoyl-sn-glycerol 3-phosphate O-acyltransferase (n-C16:0), EC 2.3.1.51
   1-hexadecanoyl-sn-glycerol 3-phosphate + Palmitoyl-ACP (n-C16:0ACP) => Acyl carrier protein + 1,2-dihexadecanoyl-sn-glycerol 3-phosphate  (cytoplasm)
   Genes: COBRAProtein171
   MetaNetX MNXR95561

4. CDP-diacylglycerol synthetase (n-C16:0), EC 2.7.7.41
   H+ + CTP + 1,2-dihexadecanoyl-sn-glycerol 3-phosphate => Diphosphate + CDP-1,2-dihexadecanoylglycerol  (cytoplasm)
   Genes: COBRAProtein469
   MetaNetX MNXR97157

5. Phosphatidylglycerol synthase (n-C16:0), EC 2.7.8.5
   Glycerol 3-phosphate + CDP-1,2-dihexadecanoylglycerol => H+ + CMP + Phosphatidylglycerophosphate (dihexadecanoyl, n-C16:0)  (cytoplasm)
   Genes: COBRAProtein1071
   MetaNetX MNXR102592

6. Phosphatidylglycerol phosphate phosphatase (n-C16:0), EC 3.1.3.27
   H2O + Phosphatidylglycerophosphate (dihexadecanoyl, n-C16:0) => Phosphate + Phosphatidylglycerol (dihexadecanoyl, n-C16:0)  (cytoplasm)
   Genes: COBRAProtein1047
   MetaNetX MNXR102563

7. Phosphatidylserine syntase (n-C16:0), EC 2.7.8.8
   L-Serine + CDP-1,2-dihexadecanoylglycerol => H+ + CMP + Phosphatidylserine (dihexadecanoyl, n-C16:0)  (cytoplasm)
   Genes: COBRAProtein1113
   MetaNetX MNXR103269

8. Phosphatidylserine decarboxylase (n-C16:0), EC 4.1.1.65
   H+ + Phosphatidylserine (dihexadecanoyl, n-C16:0) => CO2 + Phosphatidylethanolamine (dihexadecanoyl, n-C16:0)  (cytoplasm)
   Genes: COBRAProtein1111
   MetaNetX MNXR103232